One subsystem of BiGGr 562_34018, a genome-scale metabolic model of Escherichia coli (genome 562.34018): 26 reactions and 21 genes.
The model file names no subsystems; reactions are grouped by the subsystem or pathway that their identifiers have in BiGG, VMH, KEGG or MetaCyc, so a group may be only a fragment of its pathway.

- (S)-dihydroorotate + H2O <-> N-carbamoyl-L-aspartate(2-) + hydron in the cytosol. dihydroorotase (EC 3.5.2.3), encoded by NCNIDKKO_02870. Rhea 24296.
- hydron + orotidine 5'-phosphate(3-) -> CO2 + uridine 5'-monophosphate(2-) in the cytosol. orotidine-5'-phosphate decarboxylase (EC 4.1.1.23), encoded by NCNIDKKO_03179. Rhea 11596.
- guanosine 5'-monophosphate(2-) + 2 hydron + NADPH(4-) -> IMP(2-) + NADP(3-) + ammonium in the cytosol. GMP reductase (EC 1.7.1.7), encoded by NCNIDKKO_01654. Rhea 17185.
- H2O + IMP(2-) <-> 5-formamido-1-(5-phospho-D-ribosyl)imidazole-4-carboxamide(2-) in the cytosol. IMP cyclohydrolase (EC 2.1.2.3, 3.5.4.10), encoded by NCNIDKKO_05556. Rhea 18445.
- (6R)-10-formyltetrahydrofolate(2-) + 5-amino-1-(5-phospho-D-ribosyl)imidazole-4-carboxamide(2-) <-> 5-formamido-1-(5-phospho-D-ribosyl)imidazole-4-carboxamide(2-) + (6S)-5,6,7,8-tetrahydrofolate(2-) in the cytosol. phosphoribosylaminoimidazolecarboxamide formyltransferase (EC 2.1.2.3), encoded by NCNIDKKO_05556. Rhea 22192.
- (6R)-10-formyltetrahydrofolate(2-) + N(1)-(5-phospho-beta-D-ribosyl)glycinamide(1-) <-> N(2)-formyl-N(1)-(5-phospho-beta-D-ribosyl)glycinamide(2-) + hydron + (6S)-5,6,7,8-tetrahydrofolate(2-) in the cytosol. phosphoribosylglycinamide formyltransferase (EC 2.1.2.2), encoded by NCNIDKKO_04642. Rhea 15053.
- ATP(4-) + N(2)-formyl-N(1)-(5-phospho-beta-D-ribosyl)glycinamide(2-) + L-glutamine + H2O -> ADP(3-) + 2-formamido-N(1)-(5-O-phosphonato-beta-D-ribosyl)acetamidine + L-glutamate(1-) + hydron + phosphate in the cytosol. phosphoribosylformylglycinamidine synthase (EC 6.3.5.3), encoded by NCNIDKKO_04719. Rhea 17129.
- ATP(4-) + glycine + 5-phospho-beta-D-ribosylaminium(1-) <-> ADP(3-) + N(1)-(5-phospho-beta-D-ribosyl)glycinamide(1-) + hydron + phosphate in the cytosol. phosphoribosylglycinamide synthase (EC 6.3.4.13), encoded by NCNIDKKO_05557. Rhea 17453.
- ATP(4-) + formate + N(1)-(5-phospho-beta-D-ribosyl)glycinamide(1-) -> ADP(3-) + N(2)-formyl-N(1)-(5-phospho-beta-D-ribosyl)glycinamide(2-) + hydron + phosphate in the cytosol. GAR transformylase-T (EC 2.1.2, 2.1.2.-), encoded by NCNIDKKO_03735. Rhea 24829.
- H2O + IMP(2-) + NAD(1-) -> hydron + NADH(2-) + 5'-xanthylate(2-) in the cytosol. IMP dehydrogenase (EC 1.1.1.205), encoded by NCNIDKKO_04658. Rhea 11708.
- ATP(4-) + L-glutamine + H2O + 5'-xanthylate(2-) -> adenosine 5'-monophosphate(2-) + L-glutamate(1-) + guanosine 5'-monophosphate(2-) + 2 hydron + diphosphate(3-) in the cytosol. GMP synthase (EC 6.3.5.2), encoded by NCNIDKKO_04656. Rhea 11680.
- N(6)-(1,2-dicarboxylatoethyl)-AMP(4-) <-> adenosine 5'-monophosphate(2-) + fumarate(2-) in the cytosol. adenylsuccinate lyase (EC 4.3.2.2), encoded by NCNIDKKO_02948. Rhea 16853.
- SAICAR(4-) <-> 5-amino-1-(5-phospho-D-ribosyl)imidazole-4-carboxamide(2-) + fumarate(2-) in the cytosol. adenylosuccinate lyase (EC 4.3.2.2), encoded by NCNIDKKO_02948. Rhea 23920.
- (S)-dihydroorotate + fumarate(2-) -> orotate + succinate(2-) in the cytosol. Fumarate dependent DHORD (EC 1.3.98.1), no gene assigned. Rhea 30059.
- orotidine 5'-phosphate(3-) + diphosphate(3-) <-> orotate + 5-O-phosphonato-alpha-D-ribofuranosyl diphosphate(5-) in the cytosol. orotate phosphoribosyltransferase (EC 2.4.2.10), encoded by NCNIDKKO_00072. Rhea 10380.
- L-glutamine + H2O + 5-O-phosphonato-alpha-D-ribofuranosyl diphosphate(5-) -> L-glutamate(1-) + diphosphate(3-) + 5-phospho-beta-D-ribosylaminium(1-) in the cytosol. glutamine phosphoribosyldiphosphate amidotransferase (EC 2.4.2.14), encoded by NCNIDKKO_04453. Rhea 14905.
- ATP(4-) + ammonium + 5'-xanthylate(2-) -> adenosine 5'-monophosphate(2-) + guanosine 5'-monophosphate(2-) + 2 hydron + diphosphate(3-) in the cytosol. GMP synthase (EC 6.3.5.2), encoded by NCNIDKKO_04656. Rhea 18301.
- L-aspartate(1-) + GTP(4-) + IMP(2-) -> N(6)-(1,2-dicarboxylatoethyl)-AMP(4-) + GDP(3-) + 2 hydron + phosphate in the cytosol. adenylosuccinate synthase (EC 6.3.4.4), encoded by NCNIDKKO_01223. Rhea 15753.
- (S)-dihydroorotate + menaquinone-8 -> menaquinol-8 + orotate in the cytosol. dihydroorotic acid (menaquinone-8), encoded by NCNIDKKO_02599. Rhea 29199.
- 5-amino-1-(5-phosphonato-D-ribosyl)imidazole-4-carboxylate <-> 5-carboxylatoamino-1-(5-O-phosphonato-D-ribosyl)imidazole(3-) in the cytosol. phosphoribosylaminoimidazole carboxylase (mutase rxn) (EC 5.4.99.18), encoded by NCNIDKKO_02157. Rhea 13193.
- (S)-dihydroorotate + ubiquinone-8 -> orotate + ubiquinol-8 in the cytosol. dihydoorotic acid dehydrogenase (quinone8), encoded by NCNIDKKO_02599. Rhea 28687.
- ATP(4-) + L-glutamine + H2O + UTP(4-) -> ADP(3-) + CTP(4-) + L-glutamate(1-) + 2 hydron + phosphate in the cytosol. CTP synthase (glutamine) (EC 6.3.4.2), encoded by NCNIDKKO_04951. Rhea 26426.
- 5-amino-1-(5-phosphonato-D-ribosyl)imidazole-4-carboxylate + L-aspartate(1-) + ATP(4-) -> SAICAR(4-) + ADP(3-) + hydron + phosphate in the cytosol. phosphoribosylaminoimidazolesuccinocarboxamide synthase (EC 6.3.2.6), encoded by NCNIDKKO_04627. Rhea 22628.
- D-ribofuranose 5-phosphate(2-) + uracil <-> H2O + pseudouridine 5'-phosphate(2-) in the cytosol. yUMP synthetase, encoded by NCNIDKKO_04272. Rhea 18337.
- ATP(4-) + pseudouridine -> ADP(3-) + hydron + pseudouridine 5'-phosphate(2-) in the cytosol. pseudouridine kinase, encoded by NCNIDKKO_04273. Rhea 22448.
- N(epsilon)-(5'-guanylyl)-N(alpha)-acetyl-L-lysine methyl ester(1-) + H2O -> guanosine 5'-monophosphate(2-) + N(alpha)-acetyl-L-lysine methyl ester(1+) in the cytosol. Purine Nucleoside Phorphoramidase, encoded by NCNIDKKO_02918. Rhea 33395.

Subsystem: Purine and Pyrimidine Biosynthesis